# Cardiolipin Biosynthesis CL(i-15:0/18:0/i-19:0/a-21:0) (SMP0240457, PW242207)

Organism: Homo sapiens
Category: Metabolite Pathway / Metabolic

## Reactions among these elements
1. Dihydroxyacetone phosphate + NADH => Glycerol 3-phosphate + NAD; catalyst: Glycerol-3-phosphate dehydrogenase [NAD(+)], cytoplasmic (GPD1)
2. Isopentadecanoyl-CoA + Glycerol 3-phosphate => Coenzyme A + LysoPA(i-15:0/0:0); catalyst: Glycerol-3-phosphate acyltransferase

## Proteins
Glycerol-3-phosphate dehydrogenase [NAD(+)], cytoplasmic (GPD1, P21695); 1-Acyl-sn-glycerol-3-phosphate acyltransferase epsilon (AGPAT5, Q9NUQ2); Phosphatidate cytidylyltransferase 2 (CDS2, O95674); CDP-diacylglycerol--glycerol-3-phosphate 3-phosphatidyltransferase, mitochondrial (PGS1, Q32NB8); Phosphatidylglycerophosphatase and protein-tyrosine phosphatase 1 (PTPMT1, Q8WUK0); Cardiolipin synthase (CRLS1, Q9UJA2); Glycerol-3-phosphate acyltransferase

## Genes in the diagram
GPAM

## Metabolites
CDP-DG(i-19:0/a-21:0); Coenzyme A; Cytidine monophosphate; Cytidine triphosphate; Dihydroxyacetone phosphate; Glycerol 3-phosphate; Hydrogen Ion; Isopentadecanoyl-CoA; LysoPA(i-15:0/0:0); NAD; NADH; PA(i-15:0/18:0); PG(16:0/16:0); Phosphate; Pyrophosphate; Stearoyl-CoA; Water

## Description
Cardiolipin (CL) is an important component of the inner mitochondrial membrane where it constitutes about 20% of the total lipid composition. It is essential for the optimal function of numerous enzymes that are involved in mitochondrial energy metabolism (Wikipedia). Cardiolipin biosynthesis occurs mainly in the mitochondria, but there also exists an alternative synthesis route for CDP-diacylglycerol that takes place in the endoplasmic reticulum. This second route may supplement this pathway. All membrane-localized enzymes are coloured dark green in the image. First, dihydroxyacetone phosphate (or glycerone phosphate) from glycolysis is used by the cytosolic enzyme glycerol-3-phosphate dehydrogenase [NAD(+)] to synthesize sn-glycerol 3-phosphate. Second, the mitochondrial outer membrane enzyme glycerol-3-phosphate acyltransferase esterifies an acyl-group to the sn-1 position of sn-glycerol 3-phosphate to form 1-acyl-sn-glycerol 3-phosphate (lysophosphatidic acid or LPA). Third, the enzyme 1-acyl-sn-glycerol-3-phosphate acyltransferase converts LPA into phosphatidic acid (PA or 1,2-diacyl-sn-glycerol 3-phosphate) by esterifying an acyl-group to the sn-2 position of the glycerol backbone. PA is then transferred to the inner mitochondrial membrane to continue cardiolipin synthesis. Fourth, magnesium-dependent phosphatidate cytidylyltransferase catalyzes the conversion of PA into CDP-diacylglycerol. Fifth, CDP-diacylglycerol--glycerol-3-phosphate 3-phosphatidyltransferase synthesizes phosphatidylglycerophosphate (PGP). Sixth, phosphatidylglycerophosphatase and protein-tyrosine phosphatase dephosphorylates PGP to form phosphatidylglycerol (PG). Last, cardiolipin synthase catalyzes the synthesis of cardiolipin by transferring a phosphatidyl group from a second CDP-diacylglycerol to PG. It requires a divalent metal cation cofactor.

## References
PMID 16678169, PMID 21173190, PMID 22409430, PMID 18238778, PMID 24549054, PMID 7772607, PMID 14702039, PMID 17974005